A KEGG organism pathway
Organism: Acidovorax sp. KKS102 (Prokaryotes > Bacteria > Betaproteobacteria > Acidovorax)
The steps and any description are KEGG's general ones. This genome's genes are matched to them by orthology.

[Reaction sequence 1]
1) D-Fructose 6-phosphate => D-Glucosamine 6-phosphate. L-Glutamine + D-Fructose 6-phosphate <=> L-Glutamate + D-Glucosamine 6-phosphate (R00768, EC 2.6.1.16). Catalysed by glutamine---fructose-6-phosphate transaminase (isomerizing): C380_20230.
2) D-Glucosamine 6-phosphate <=> alpha-D-Glucosamine 1-phosphate. alpha-D-Glucosamine 1-phosphate <=> D-Glucosamine 6-phosphate (R02060, EC 5.4.2.10). Catalysed by phosphoglucosamine mutase: glmM (C380_09225).
3) alpha-D-Glucosamine 1-phosphate => N-Acetyl-alpha-D-glucosamine 1-phosphate. Acetyl-CoA + alpha-D-Glucosamine 1-phosphate <=> CoA + N-Acetyl-alpha-D-glucosamine 1-phosphate (R05332, EC 2.3.1.157). Catalysed by bifunctional UDP-N-acetylglucosamine pyrophosphorylase / glucosamine-1-phosphate N-acetyltransferase: C380_20250.
4) N-Acetyl-alpha-D-glucosamine 1-phosphate => UDP-N-acetyl-alpha-D-glucosamine. UTP + N-Acetyl-alpha-D-glucosamine 1-phosphate <=> Diphosphate + UDP-N-acetyl-alpha-D-glucosamine (R00416, EC 2.7.7.23). Catalysed by bifunctional UDP-N-acetylglucosamine pyrophosphorylase / glucosamine-1-phosphate N-acetyltransferase: C380_20250.
5) UDP-N-acetyl-alpha-D-glucosamine => UDP-N-acetyl-3-(1-carboxyvinyl)-D-glucosamine. Phosphoenolpyruvate + UDP-N-acetyl-alpha-D-glucosamine <=> UDP-N-acetyl-3-(1-carboxyvinyl)-D-glucosamine + Orthophosphate (R00660, EC 2.5.1.7). Catalysed by UDP-N-acetylglucosamine 1-carboxyvinyltransferase: C380_04385.
6) UDP-N-acetyl-3-(1-carboxyvinyl)-D-glucosamine => UDP-N-acetylmuramate. UDP-N-acetylmuramate + NAD+ <=> UDP-N-acetyl-3-(1-carboxyvinyl)-D-glucosamine + NADH + H+ (R03191, EC 1.3.1.98). Catalysed by UDP-N-acetylmuramate dehydrogenase: murB (C380_13805). Alternatively: UDP-N-acetylmuramate + NADP+ <=> UDP-N-acetyl-3-(1-carboxyvinyl)-D-glucosamine + NADPH + H+ (R03192, EC 1.3.1.98). Catalysed by UDP-N-acetylmuramate dehydrogenase: murB.

[Reaction sequence 2]
1) 1,6-Anhydro-N-acetyl-beta-muramate => N-Acetylmuramic acid 6-phosphate. ATP + 1,6-Anhydro-N-acetyl-beta-muramate + H2O <=> ADP + N-Acetylmuramic acid 6-phosphate (R12755, EC 2.7.1.170). Catalysed by anhydro-N-acetylmuramic acid kinase: anmK (C380_20300).
2) N-Acetylmuramic acid 6-phosphate => N-Acetylmuramate. N-Acetylmuramic acid 6-phosphate + H2O <=> N-Acetylmuramate + Orthophosphate (R11785, EC 3.1.3.105). Catalysed by N-acetyl-D-muramate 6-phosphate phosphatase: C380_13575.
3) N-Acetylmuramate => N-Acetylmuramic acid alpha-1-phosphate. N-Acetylmuramate + ATP <=> N-Acetylmuramic acid alpha-1-phosphate + ADP (R11024, EC 2.7.1.221). Catalysed by N-acetylmuramate 1-kinase: C380_23685.
4) N-Acetylmuramic acid alpha-1-phosphate => UDP-N-acetylmuramate. N-Acetylmuramic acid alpha-1-phosphate + UTP <=> UDP-N-acetylmuramate + Diphosphate (R11025, EC 2.7.7.99). Catalysed by N-acetyl-alpha-D-muramate 1-phosphate uridylyltransferase: C380_22640.

[Reaction sequence 3]
1) D-Fructose 6-phosphate <=> D-Mannose 6-phosphate. D-Mannose 6-phosphate <=> D-Fructose 6-phosphate (R00772, EC 5.3.1.8). Catalysed by mannose-1-phosphate guanylyltransferase / mannose-6-phosphate isomerase: C380_03095.
2) D-Mannose 6-phosphate <=> D-Mannose 1-phosphate (R01818, EC 5.4.2.8). Catalysed by phosphomannomutase: C380_11675.
3) D-Mannose 1-phosphate <=> GDP-mannose. GTP + D-Mannose 1-phosphate <=> Diphosphate + GDP-mannose (R00885, EC 2.7.7.13). Catalysed by mannose-1-phosphate guanylyltransferase / mannose-6-phosphate isomerase: C380_03095.

[Reaction sequence 4 (genes listed for only part of it)]
1) alpha-D-Glucose => alpha-D-Glucose 6-phosphate. ATP + alpha-D-Glucose <=> ADP + alpha-D-Glucose 6-phosphate (R01786, EC 2.7.1.2). Catalysed by glucokinase: C380_04055.
2) alpha-D-Glucose 6-phosphate <=> D-Glucose 1-phosphate. Reaction R00959. No gene is listed for this step.
3) D-Glucose 1-phosphate <=> UDP-glucose. UTP + D-Glucose 1-phosphate <=> Diphosphate + UDP-glucose (R00289, EC 2.7.7.9). Catalysed by UTP--glucose-1-phosphate uridylyltransferase: C380_18390.

[Further reactions]
- UDP-glucose <=> UDP-alpha-D-galactose (R00291, EC 5.1.3.2). Catalysed by UDP-glucose 4-epimerase: C380_17780.
- N-Acetyl-D-glucosamine => N-Acetyl-alpha-D-glucosamine 1-phosphate. N-Acetyl-D-glucosamine + ATP <=> N-Acetyl-alpha-D-glucosamine 1-phosphate + ADP (R08968, EC 2.7.1.162, 2.7.1.-). Catalysed by N-acetylmuramate 1-kinase: C380_23685.
- Chitobiose => N-Acetyl-D-glucosamine. Chitobiose + H2O <=> 2 N-Acetyl-D-glucosamine (R00022, EC 3.2.1.52). Catalysed by beta-N-acetylhexosaminidase: C380_07280.
- alpha-D-Glucose 6-phosphate <=> beta-D-Fructose 6-phosphate (R02740, EC 5.3.1.9). Catalysed by glucose-6-phosphate isomerase: C380_04070.
- alpha-D-Glucose 6-phosphate <=> D-Fructose 6-phosphate (R13199, EC 5.3.1.9). Catalysed by glucose-6-phosphate isomerase: C380_04070.
- D-Mannose => D-Mannose 6-phosphate. Protein N(pi)-phospho-L-histidine + D-Mannose <=> Protein histidine + D-Mannose 6-phosphate (R02630, EC 2.7.1.191). Catalysed by mannose PTS system EIIA component: C380_01935.
- D-Fructose => D-Fructose 6-phosphate. ATP + D-Fructose <=> ADP + D-Fructose 6-phosphate (R00760, EC 2.7.1.4). Catalysed by fructokinase: C380_20410, C380_08960.

[Other genes on the map]
- C380_07385: oxidoreductase domain-containing protein [K13016; EC 1.1.1.335]
- C380_07375: DegT/DnrJ/EryC1/StrS aminotransferase [K13017; EC 2.6.1.98]
- C380_07380: acetyltransferase [K13018; EC 2.3.1.201]
- C380_07320: UDP-N-acetylglucosamine 2-epimerase [K13019; EC 5.1.3.23]
- C380_07390: UDP-glucose/GDP-mannose dehydrogenase [K02474; EC 1.1.1.136, 1.1.1.-]
- C380_03135: GDP-mannose 4,6-dehydratase [K01711; EC 4.2.1.47]
- C380_03140: nad-dependent epimerase/dehydratase [K22252; EC 1.1.1.135]
- C380_18515: CDP-6-deoxy-delta-3,4-glucoseen reductase [K00523; EC 1.17.1.1]

This pathway is Amino sugar and nucleotide sugar metabolism - Acidovorax sp. KKS102.
KEGG pathway ack00520
Class: Metabolism > Glycan biosynthesis and metabolism

[Modules complete in this genome]
- UDP-GlcNAc biosynthesis, prokaryotes, Fru-6P => UDP-GlcNAc (M00909)
- UDP-MurNAc biosynthesis, Fru-6P => UDP-MurNAc (M00995)
- UDP-MurNAc biosynthesis, anhMurNAc => UDP-MurNAc (M00996)
- GDP-Man biosynthesis, Fru-6P => GDP-Man (M01000)
